One subsystem of 1502.338 (emmamglass/Bacterial_Pathogens_GENRE_Database), a genome-scale metabolic model of Clostridium perfringens: 4 reactions and 5 genes.
The model file names no subsystems; reactions are grouped by the subsystem or pathway that their identifiers have in BiGG, VMH, KEGG or MetaCyc, so a group may be only a fragment of its pathway.
Gene identifiers with a prefix, such as cpf:CPF_1794, appear to be sequence matches in KEGG and can belong to other species.

1. 7,8-Diaminononanoate:carbon-dioxide cyclo-ligase, EC 6.3.3.3
   7-8-Diaminononanoate + ATP + CO2 -> Phosphate + Dethiobiotin + ADP + 3 H+  (cytosol)
   Genes: cpf:CPF_1794 or sgl:SG1466

2. Biotin:CoA ligase (AMP-forming), EC 6.2.1.11, 6.3.4.10, 6.3.4.11
   BIOT + ATP -> Biotinyl-5-AMP + PPi  (cytosol)
   Genes: cpe:CPE0673 or wci:WS105_0555

3. Biotinyl-5'-AMP:apo-[carboxylase] ligase (AMP-forming), EC 6.3.4.10, 6.3.4.11, 6.3.4.15
   Apo-[carboxylase] + Biotinyl-5-AMP <-> AMP + 2 H+ + Holo-[carboxylase]  (cytosol)
   Genes: cpe:CPE0673 or wci:WS105_0555

4. Pimelyl-[Acyl-Carrier Protein] Methyl Ester Hydrolase, EC 3.1.1.85
   O-[S-(6-methoxycarbonylhexanoyl)pantetheine-4'-phosphoryl]-L-serine(1-) residue + H2O <-> 7-Hydroxy-7-oxoheptanoyl-[acyl-carrier protein] + Methanol  (cytosol)
   Genes: afri:E3E15_04055

Subsystem: Biotin metabolism